Lactobacillus ruminis S23 (Tjmoutinho/Lactobacillus): Retinol metabolism
Organism: Ligilactobacillus ruminis S23
4 reactions and 6 genes.
The model file names no subsystems; reactions are grouped by the subsystem or pathway that their identifiers have in BiGG, VMH, KEGG or MetaCyc, so a group may be only a fragment of its pathway.

1. Palmitoyl-CoA:retinol O-acyltransferase, EC 2.3.1.76
   Palmitoyl-CoA + Retinol ⇌ CoA + Retinol palmitate  (cytosol)
   Genes: 1402207_._4_._peg_._1128

2. Acyl-CoA:retinol O-acyltransferase, EC 2.3.1.76
   Retinol + Acyl-CoA ⇌ CoA + H+ + Retinyl ester  (cytosol)
   Genes: 1402207_._4_._peg_._1128

3. Retinol:NAD+ oxidoreductase, EC 1.1.1.1, 1.1.1.105
   NAD + Retinol ⇌ NADH + H+ + Retinal  (cytosol)
   Genes: 1402207_._4_._peg_._1086 or 1402207_._4_._peg_._1355 or 1402207_._4_._peg_._1640 or 1402207_._4_._peg_._1762 or 1402207_._4_._peg_._1801

4. Palmitoyl-CoA:retinol O-acyltransferase, EC 2.3.1.76
   Palmitoyl-CoA + 11-cis-Retinol ⇌ CoA + 11-cis-Retinyl palmitate  (cytosol)
   Genes: 1402207_._4_._peg_._1128